A KEGG organism pathway
Organism: Alteromonas macleodii Black Sea 11 (Prokaryotes > Bacteria > other Gammaproteobacteria > Alteromonas)
Derived from the reference map by orthology, which does not show that the pathway is active here.

Genes
  AMBLS11_04265: DNA mismatch repair protein MutS [K03555]
  mutL (AMBLS11_17305): DNA mismatch repair protein [K03572]
  AMBLS11_02705: DNA mismatch repair protein [K03573]
  AMBLS11_00760: DNA helicase II [K03657; EC 5.6.2.4]
  AMBLS11_15055: UvrD/REP helicase [K03657; EC 5.6.2.4]
  AMBLS11_07685: exodeoxyribonuclease I [K01141; EC 3.1.11.1]
  AMBLS11_12815: exonuclease VII, large subunit [K03601; EC 3.1.11.6]
  AMBLS11_12150: exodeoxyribonuclease VII small subunit [K03602; EC 3.1.11.6]
  AMBLS11_03390: single-stranded-DNA-specific exonuclease RecJ [K07462; EC 3.1.-.-]
  AMBLS11_00940: single-strand binding protein [K03111]
  AMBLS11_12370: single-strand binding protein [K03111]
  AMBLS11_04625: DNA polymerase III subunit alpha [K02337; EC 2.7.7.7]
  AMBLS11_00010: DNA polymerase III subunit beta [K02338; EC 2.7.7.7]
  AMBLS11_12000: DNA polymerase III subunits gamma and tau [K02343; EC 2.7.7.7]
  AMBLS11_08485: putative DNA polymerase III subunit delta [K02340; EC 2.7.7.7]
  AMBLS11_07925: DNA polymerase III subunit delta [K02341; EC 2.7.7.7]
  AMBLS11_07760: DNA polymerase III subunit epsilon [K02342; EC 2.7.7.7]
  AMBLS11_16035: putative DNA polymerase [K02342; EC 2.7.7.7]
  AMBLS11_14915: DNA polymerase III subunit chi [K02339; EC 2.7.7.7]
  AMBLS11_08795: NAD-dependent DNA ligase [K01972; EC 6.5.1.2]
  AMBLS11_01995: DNA adenine methylase [K06223; EC 2.1.1.72]

This pathway is Mismatch repair - Alteromonas macleodii Black Sea 11.
KEGG pathway amk03430
Class: Genetic Information Processing > Replication and repair
